Cardiolipin Biosynthesis CL(13:0/a-13:0/18:0/25:0) (SMP0196110)

Organism: Homo sapiens
Category: Metabolite Pathway / Metabolic

Reactions among these elements:
1. Dihydroxyacetone phosphate + NADH => Glycerol 3-phosphate + NAD; catalyst: Glycerol-3-phosphate dehydrogenase [NAD(+)], cytoplasmic (GPD1)

Proteins:
Glycerol-3-phosphate dehydrogenase [NAD(+)], cytoplasmic (GPD1, P21695); 1-Acyl-sn-glycerol-3-phosphate acyltransferase epsilon (AGPAT5, Q9NUQ2); Phosphatidate cytidylyltransferase 2 (CDS2, O95674); CDP-diacylglycerol--glycerol-3-phosphate 3-phosphatidyltransferase, mitochondrial (PGS1, Q32NB8); Phosphatidylglycerophosphatase and protein-tyrosine phosphatase 1 (PTPMT1, Q8WUK0); Cardiolipin synthase (CRLS1, Q9UJA2); Glycerol-3-phosphate acyltransferase

Genes in the diagram:
GPAM

Metabolites:
Anteisotridecanoyl-CoA; CDP-DG(18:0/25:0); Coenzyme A; Cytidine monophosphate; Cytidine triphosphate; Dihydroxyacetone phosphate; Glycerol 3-phosphate; Hydrogen Ion; NAD; NADH; PG(16:0/16:0); Phosphate; Pyrophosphate; Tridecanoyl-CoA; Water

Summary:
Cardiolipin (CL) is an important component of the inner mitochondrial membrane where it constitutes about 20% of the total lipid composition. It is essential for the optimal function of numerous enzymes that are involved in mitochondrial energy metabolism (Wikipedia). Cardiolipin biosynthesis occurs mainly in the mitochondria, but there also exists an alternative synthesis route for CDP-diacylglycerol that takes place in the endoplasmic reticulum. This second route may supplement this pathway. All membrane-localized enzymes are coloured dark green in the image. First, dihydroxyacetone phosphate (or glycerone phosphate) from glycolysis is used by the cytosolic enzyme glycerol-3-phosphate dehydrogenase [NAD(+)] to synthesize sn-glycerol 3-phosphate. Second, the mitochondrial outer membrane enzyme glycerol-3-phosphate acyltransferase esterifies an acyl-group to the sn-1 position of sn-glycerol 3-phosphate to form 1-acyl-sn-glycerol 3-phosphate (lysophosphatidic acid or LPA). Third, the enzyme 1-acyl-sn-glycerol-3-phosphate acyltransferase converts LPA into phosphatidic acid (PA or 1,2-diacyl-sn-glycerol 3-phosphate) by esterifying an acyl-group to the sn-2 position of the glycerol backbone. PA is then transferred to the inner mitochondrial membrane to continue cardiolipin synthesis. Fourth, magnesium-dependent phosphatidate cytidylyltransferase catalyzes the conversion of PA into CDP-diacylglycerol. Fifth, CDP-diacylglycerol--glycerol-3-phosphate 3-phosphatidyltransferase synthesizes phosphatidylglycerophosphate (PGP). Sixth, phosphatidylglycerophosphatase and protein-tyrosine phosphatase dephosphorylates PGP to form phosphatidylglycerol (PG). Last, cardiolipin synthase catalyzes the synthesis of cardiolipin by transferring a phosphatidyl group from a second CDP-diacylglycerol to PG. It requires a divalent metal cation cofactor.

References:
PMID 16678169, PMID 21173190, PMID 22409430, PMID 16460752, PMID 24549054, PMID 7772607, PMID 14702039, PMID 17974005